Alternate Carbon Metabolism in an organism or community that the file does not name
Subsystem of SRR9274744.asm1 (Gibbons-Lab/2021_microbiome_course_data), a genome-scale metabolic model of an organism or community that the file does not name. It holds 140 reactions and 104 genes.
The model file names no subsystems; reactions are grouped by the subsystem or pathway that their identifiers have in BiGG, VMH, KEGG or MetaCyc, so a group may be only a fragment of its pathway.

reaction | equation | compartment | EC | gene rule | PMID
S-Propane-1,2-diol facilitated transport | (S)-Propane-1,2-diol [extracellular space] <=> (S)-Propane-1,2-diol [cytosol] | several | - | k141_57_2 | -
Lacaldehyde reductase (S-propane-1,2-diol forming) | H+ + L-Lactaldehyde + NADH <=> (S)-Propane-1,2-diol + NAD+ | cytosol | 1.1.1.77 | k141_148_25 or k141_81_4 | -
1,3-propanediol dehydrogenase | 3-Hydroxypropanal + H+ + NADPH <=> 1,3-Propanediol + NADP+ | cytosol | - | k141_8_45 | -
2-dehydro-D-gluconate reductase (NADH) | 2-Dehydro-D-gluconate + H+ + NADH => D-Gluconate + NAD+ | cytosol | - | k141_78_69 | -
5-keto-D-gluconate 5-reductase | D-Gluconate + NAD+ <=> 5-Dehydro-D-gluconate + H+ + NADH | cytosol | - | k141_147_9 | -
5-dehydro-D-gluconate reductase | 5-Dehydro-D-gluconate + H+ + NADPH => D-Gluconate + NADP+ | cytosol | 1.1.1.69 | k141_147_9 | -
Gluconokinase | ATP + D-Gluconate => 6-Phospho-D-gluconate + ADP + H+ | cytosol | 2.7.1.12 | - | -
L-idonate 5-dehydrogenase | 5-Dehydro-D-gluconate + H+ + NADH <=> L-Idonate + NAD+ | cytosol | 1.1.1.264, 1.1.1.366 | - | -
2-dehydro-D-gluconate reductase (NADPH) | 2-Dehydro-D-gluconate + H+ + NADPH => D-Gluconate + NADP+ | cytosol | 1.1.1.215 | k141_78_69 | -
Alpha-amylase (periplasm) | 1,4-alpha-D-glucan => Maltohexaose | periplasm | - | k141_2_49 | -
N-acetylmuramate 6-phosphate hydrolase | N-acetylmuramate 6-phosphate + H2O => N-Acetyl-D-glucosamine 6-phosphate + D-Lactate | cytosol | 4.2.1.126 | k141_83_115 | -
N-acetylglucosamine-6-phosphate deacetylase | N-Acetyl-D-glucosamine 6-phosphate + H2O => Acetate + D-Glucosamine 6-phosphate | cytosol | 3.5.1.25 | k141_24_48 or k141_64_27 | -
Glucosamine-6-phosphate deaminase | D-Glucosamine 6-phosphate + H2O => D-Fructose 6-phosphate + Ammonium | cytosol | 3.5.99.6 | k141_64_10 | -
D-fructose 6-phosphate phosphatase | D-Fructose 6-phosphate + H2O => D-Fructose + Phosphate | cytosol | - | k141_29_5 | -
Hexokinase (D-fructose:ATP) | ATP + D-Fructose => ADP + D-Fructose 6-phosphate + H+ | cytosol | 2.7.1.1, 2.7.1.4 | k141_122_27 or k141_64_6 | -
Mannose-6-phosphate isomerase | D-Mannose 6-phosphate <=> D-Fructose 6-phosphate | cytosol | 5.3.1.8 | k141_117_37 or k141_41_87 or k141_82_2 or k141_83_55 | -
Xylose isomerase | D-Glucose <=> D-Fructose | cytosol | 5.3.1.5 | k141_78_117 | -
N-Acetylneuraminate lyase | N-Acetylneuraminate => N-Acetyl-D-mannosamine + Pyruvate | cytosol | 4.1.3.3 | k141_64_7 | -
Methylisocitrate lyase | Methylisocitrate <=> Pyruvate + Succinate | cytosol | 4.1.3.30 | - | -
3-oxoacid CoA-transferase (Succinyl-CoA: 3-methylbutanoate) | 3-Methylbutanoic acid + Succinyl-CoA <=> Isovaleryl-CoA + Succinate | cytosol | - | k141_147_61 | -
Propanoyl-CoA: succinate CoA-transferase | Propanoyl-CoA + Succinate => Propionate (n-C3:0) + Succinyl-CoA | cytosol | 2.8.3.1 | k141_147_61 | -
Acetate-CoA ligase (ADP-forming) | ATP + CoA + Propionate (n-C3:0) => ADP + Phosphate + Propanoyl-CoA | cytosol | 6.2.1.13 | k141_103_91 | -
2-methylcitrate synthase | H2O + Oxaloacetate + Propanoyl-CoA => 2-Methylcitrate + CoA + H+ | cytosol | 2.3.3.5 | k141_0_46 | -
2-methylcitrate dehydratase | 2-Methylcitrate => Cis-2-Methylaconitate + H2O | cytosol | 4.2.1.79 | - | -
2-methylisocitrate dehydratase | Cis-2-Methylaconitate + H2O <=> Methylisocitrate | cytosol | 4.2.1.99 | k141_0_48 | -
Phosphate acetyltransferase | Phosphate + Propanoyl-CoA => CoA + Propanoyl phosphate | cytosol | 2.3.1.222, 2.3.1.8 | k141_68_58 or k141_97_24 | -
Propionate kinase | ADP + Propanoyl phosphate <=> ATP + Propionate (n-C3:0) | cytosol | 2.7.2.15 | k141_68_59 | -
Methylmalonyl-CoA mutase | Succinyl-CoA => (S)-Methylmalonyl-CoA | cytosol | - | k141_53_20 | -
Methylmalonyl-CoA decarboxylase | H+ + (S)-Methylmalonyl-CoA => CO2 + Propanoyl-CoA | cytosol | 4.1.1.41, 4.1.1.9 | k141_22_12 | -
Methylmalonyl-CoA epimerase | (R)-Methylmalonyl-CoA <=> (S)-Methylmalonyl-CoA | cytosol | 5.1.99.1 | k141_22_13 | -
Methylmalonyl-CoA mutase | Succinyl-CoA => (R)-Methylmalonyl-CoA | cytosol | 5.4.99.2 | k141_53_20 or (k141_53_19 and k141_53_20) | -
Alcohol dehydrogenase (glycerol) | D-Glyceraldehyde + H+ + NADH <=> Glycerol + NAD+ | cytosol | 1.1.1.21, 1.1.1.72 | k141_148_25 or k141_16_13 or k141_81_4 | -
Glycerol kinase | ATP + Glycerol => ADP + Glycerol 3-phosphate + H+ | cytosol | 2.7.1.30 | k141_70_16 | -
Glycerol-3-phosphate dehydrogenase (NADP) | Glycerol 3-phosphate + NADP+ <=> Dihydroxyacetone phosphate + H+ + NADPH | cytosol | 1.1.1.94 | k141_59_24 | -
Alkaline phosphatase | Dihydroxyacetone phosphate + H2O => Dihydroxyacetone + Phosphate | cytosol | 3.1.3.1, 3.1.3.2 | k141_32_48 | -
Dihydroxyacetone phosphotransferase | Dihydroxyacetone + Phosphoenolpyruvate => Dihydroxyacetone phosphate + Pyruvate | cytosol | 2.7.1.121 | k141_61_52 | -
L-fuculose 1-phosphate aldolase | L-Fuculose 1-phosphate <=> Dihydroxyacetone phosphate + L-Lactaldehyde | cytosol | 4.1.2.17 | k141_86_66 | -
Rhamnulose-1-phosphate aldolase | L-Rhamnulose 1-phosphate <=> Dihydroxyacetone phosphate + L-Lactaldehyde | cytosol | 4.1.2.19 | k141_103_67 or k141_103_70 | -
Tagatose-bisphosphate aldolase | D-Tagatose 1,6-biphosphate <=> Dihydroxyacetone phosphate + Glyceraldehyde 3-phosphate | cytosol | 4.1.2.40 | k141_122_21 | -
Lactaldehyde dehydrogenase | H2O + L-Lactaldehyde + NAD+ => 2 H+ + L-Lactate + NADH | cytosol | 1.2.1.22 | k141_133_38 or k141_14_30 | -
Alcohol dehydrogenase (butanol) | Butanol + NAD+ <=> Butanal + H+ + NADH | cytosol | 1.1.1.- | k141_148_25 | -
Aldehyde dehydrogenase (butanal, NAD) | Butanal + H2O + NAD+ => Butyrate (n-C4:0) + 2 H+ + NADH | cytosol | - | k141_133_38 | -
Aldehyde dehydrogenase (phenylacetaldehyde, NAD) | H2O + NAD+ + Phenylacetaldehyde <=> 2 H+ + NADH + Phenylacetic acid | cytosol | 1.2.1.39, 1.2.1.5 | k141_133_38 or k141_14_30 | -
Phenylacetate-CoA ligase | ATP + CoA + Phenylacetic acid => AMP + Phenylacetyl-CoA + Diphosphate | cytosol | 6.2.1.30 | k141_122_24 or k141_86_32 | -
Phenylacetyl-CoA thioesterase | H2O + Phenylacetyl-CoA => CoA + H+ + Phenylacetic acid | cytosol | - | - | -
Aldehyde dehydrogenase (propanal, NADP) | H2O + NADP+ + Propanal => 2 H+ + NADPH + Propionate (n-C3:0) | cytosol | - | k141_8_45 | -
Altronate hydrolase | D-Altronate => 2-Dehydro-3-deoxy-D-gluconate + H2O | cytosol | 4.2.1.7 | k141_108_38 | -
2-dehydro-3-deoxygluconokinase | 2-Dehydro-3-deoxy-D-gluconate + ATP => 2-Dehydro-3-deoxy-D-gluconate 6-phosphate + ADP + H+ | cytosol | 2.7.1.178, 2.7.1.45 | k141_108_36 | -
L-fucose isomerase | D Arabinose <=> D-Ribulose | cytosol | 5.3.1.3 | k141_2_57 | -
L-arabinose isomerase | L-Arabinose <=> L-Ribulose | cytosol | 5.3.1.4, 5.3.1.5 | k141_86_65 | -
L-ribulokinase (L-ribulose) | ATP + L-Ribulose => ADP + H+ + L-Ribulose 5-phosphate | cytosol | 2.7.1.16 | k141_78_118 or k141_86_64 | -
L-ribulose-phosphate 4-epimerase | L-Ribulose 5-phosphate <=> D-Xylulose 5-phosphate | cytosol | 5.1.3.4 | k141_24_55 or k141_86_66 | -
3,5-cyclic-nucleotide phosphodiesterase | Cyclic diguanosine monophosphate + H2O => 5-Phosphoguanylyl(3->5)guanosine + H+ | cytosol | - | k141_155_20 or k141_78_120 or k141_78_150 or k141_83_117 | -
2,4-dihydroxyhept-2-ene-1,7-dioic acid aldolase | 2,4-Dihydroxyhept-2-enedioate => Pyruvate + Succinic semialdehyde | cytosol | 4.1.2.52 | - | -
2,5-diketo-D-gluconate reductase | 2,5-diketo-D-gluconate + H+ + NADPH => 2-Dehydro-L-gulonate + NADP+ | cytosol | - | k141_103_87 | -
2-Dehydro-L-gulonate reductase to gluconate (NADH) | 2-Dehydro-L-gulonate + H+ + NADH => D-Gluconate + NAD+ | cytosol | - | k141_78_69 | -
2-Dehydro-L-gulonate reductase to gluconate (NADPH) | 2-Dehydro-L-gulonate + H+ + NADPH => D-Gluconate + NADP+ | cytosol | - | k141_78_69 | -
2-dehydro-L-gulonate reductase (NADH) | 2-Dehydro-L-gulonate + H+ + NADH => L-Idonate + NAD+ | cytosol | - | k141_78_69 | -
2-dehydro-L-gulonate reductase (NADPH) | 2-Dehydro-L-gulonate + H+ + NADPH => L-Idonate + NADP+ | cytosol | - | k141_78_69 | -
2,5-diketo-D-gluconate reductase (NADH) | 2,5-diketo-D-gluconate + H+ + NADH => 5-Dehydro-D-gluconate + NAD+ | cytosol | - | k141_78_69 | -
2,5-diketo-D-gluconate reductase (NADPH) | 2,5-diketo-D-gluconate + H+ + NADPH => 5-Dehydro-D-gluconate + NADP+ | cytosol | 1.1.1.215 | k141_78_69 | -
Deoxyribokinase | ATP + Deoxyribose => 2-Deoxy-D-ribose 5-phosphate + ADP + H+ | cytosol | 2.7.1.15 | k141_122_27 | -
Deoxyribose-phosphate aldolase | 2-Deoxy-D-ribose 5-phosphate => Acetaldehyde + Glyceraldehyde 3-phosphate | cytosol | 4.1.2.4 | k141_147_108 | -
Aldehyde dehydrogenase (acetaldehyde, NAD) | Acetaldehyde + H2O + NAD+ => Acetate + 2 H+ + NADH | cytosol | 1.2.1.3, 1.2.1.5 | k141_133_38 or k141_14_30 | -
Aldehyde dehydrogenase (acetaldehyde, NADP) | Acetaldehyde + H2O + NADP+ => Acetate + 2 H+ + NADPH | cytosol | 1.2.1.-, 1.2.1.4, 1.2.1.5 | k141_14_30 or k141_22_7 or k141_8_45 | -
D(-)-tartrate dehydratase | D-tartrate => H2O + Oxaloacetate | cytosol | 4.2.1.81 | k141_80_69 | -
D-xylonate dehydratase | D-Xylonate <=> 2-dehydro-3-deoxy-D-arabinonate + H2O | cytosol | - | k141_83_148 | -
D-fructose 1-phosphate phosphatase | D-Fructose 1-phosphate + H2O => D-Fructose + Phosphate | cytosol | - | k141_29_5 | -
L-fucose isomerase | L-Fucose <=> L-fuculose | cytosol | 5.3.1.3 | k141_2_57 | -
L-fuculokinase | ATP + L-fuculose => ADP + L-Fuculose 1-phosphate + H+ | cytosol | 2.7.1.51 | - | -
Beta-fructofuranosidase | H2O + Sucrose 6-phosphate => D-Fructose + D-Glucose 6-phosphate | cytosol | 3.2.1.26 | - | -
Phosphoglucomutase | D-Glucose 1-phosphate <=> D-Glucose 6-phosphate | cytosol | 5.4.2.2, 5.4.2.5, 5.4.2.8 | k141_0_32 or k141_139_28 or k141_24_59 or k141_2_55 or k141_59_26 | -
Alpha,alpha-trehalose-phosphate synthase (UDP-forming) | D-Glucose 6-phosphate + UDPglucose => H+ + Alpha,alpha'-Trehalose 6-phosphate + UDP | cytosol | 2.4.1.15 | k141_155_9 | -
Trehalose-6-phosphate hydrolase | H2O + Alpha,alpha'-Trehalose 6-phosphate => D-Glucose 6-phosphate + D-Glucose | cytosol | 3.2.1.122, 3.2.1.93 | k141_2_41 or k141_2_49 | -
Trehalose-phosphatase | H2O + Alpha,alpha'-Trehalose 6-phosphate => Phosphate + Trehalose | cytosol | 3.1.3.12 | k141_155_9 or k141_68_59 | -
Maltose trehalose isomerase | Trehalose <=> Maltose | cytosol | 5.4.99.16 | k141_2_49 | -
Amylomaltase (maltotriose) | Maltose + Maltotriose => D-Glucose + Maltotetraose | cytosol | 2.4.1.25 | k141_69_5 | -
Amylomaltase (maltotetraose) | Maltose + Maltotetraose => D-Glucose + Maltopentaose | cytosol | 2.4.1.25 | k141_69_5 | -
Amylomaltase (maltopentaose) | Maltose + Maltopentaose => D-Glucose + Maltohexaose | cytosol | 2.4.1.25 | k141_69_5 | -
Amylomaltase (maltohexaose) | Maltose + Maltohexaose => D-Glucose + Maltoheptaose | cytosol | 2.4.1.25 | k141_69_5 | -
Maltodextrin glucosidase (maltoheptaose) | H2O + Maltoheptaose => D-Glucose + Maltohexaose | cytosol | 3.2.1.20 | k141_2_41 or k141_2_49 | -
Maltodextrin glucosidase (maltohexaose) | H2O + Maltohexaose => D-Glucose + Maltopentaose | cytosol | 3.2.1.20 | k141_2_41 or k141_2_49 | -
Maltodextrin glucosidase (maltopentaose) | H2O + Maltopentaose => D-Glucose + Maltotetraose | cytosol | 3.2.1.20, 3.2.1.74 | k141_2_41 or k141_2_49 | -
Maltodextrin glucosidase (maltotetraose) | H2O + Maltotetraose => D-Glucose + Maltotriose | cytosol | - | k141_2_41 or k141_2_49 | -
Maltodextrin glucosidase (maltotriose) | H2O + Maltotriose => D-Glucose + Maltose | cytosol | 3.2.1.20 | k141_16_2 or k141_2_41 or k141_2_49 | -
Maltodextrin phosphorylase (maltopentaose) | Maltopentaose + Phosphate <=> D-Glucose 1-phosphate + Maltotetraose | cytosol | 2.4.1.1 | k141_13_7 | -
Maltodextrin phosphorylase (maltohexaose) | Maltohexaose + Phosphate <=> D-Glucose 1-phosphate + Maltopentaose | cytosol | 2.4.1.1 | k141_13_7 | -
Maltodextrin phosphorylase (maltoheptaose) | Maltoheptaose + Phosphate <=> D-Glucose 1-phosphate + Maltohexaose | cytosol | 2.4.1.1 | k141_13_7 | -
UDPglucose--hexose-1-phosphate uridylyltransferase | Alpha-D-Galactose 1-phosphate + UDPglucose <=> D-Glucose 1-phosphate + UDPgalactose | cytosol | 2.7.7.12 | - | -
UDPglucose 4-epimerase | UDPglucose <=> UDPgalactose | cytosol | 5.1.3.2 | k141_131_19 or k141_32_36 or k141_78_151 or k141_78_43 | -
Maltooligosyltrehalose synthase (maltohexaose) | Maltohexaose => Maltotetraosyltrehalose | cytosol | - | k141_2_49 | -
Maltooligosyltrehalose trehalohydrolase (maltotetraosyltrehalose) | H2O + Maltotetraosyltrehalose => Maltotetraose + Trehalose | cytosol | - | k141_108_60 | -
Maltooligosyltrehalose synthase (maltotetraose) | Maltotetraose => Maltosyltrehalose | cytosol | - | k141_2_49 | -
Maltooligosyltrehalose trehalohydrolase (maltosyltrehalose) | H2O + Maltosyltrehalose => Maltose + Trehalose | cytosol | - | k141_108_60 | -
Maltooligosyltrehalose synthase (maltopentaose) | Maltopentaose => Maltotriosyltrehalose | cytosol | - | k141_2_49 | -
Maltooligosyltrehalose trehalohydrolase (maltotriosyltrehalose) | H2O + Maltotriosyltrehalose => Maltotriose + Trehalose | cytosol | - | k141_108_60 | -
Maltooligosyltrehalose synthase (maltoheptaose) | Maltoheptaose => Maltopentaosyltrehalose | cytosol | - | k141_2_49 | -
Maltooligosyltrehalose trehalohydrolase (maltopentaosyltrehalose) | H2O + Maltopentaosyltrehalose => Maltopentaose + Trehalose | cytosol | - | k141_108_60 | -
Fructose-1-phosphate kinase | ATP + D-Fructose 1-phosphate => ADP + D-Fructose 1,6-bisphosphate + H+ | cytosol | 2.7.1.56 | k141_122_27 | -
Galactarate dehydratase | D-Galactarate => 5-Dehydro-4-deoxy-D-glucarate + H2O | cytosol | 4.2.1.42 | k141_108_38 | -
5-dehydro-4-deoxyglucarate aldolase | 5-Dehydro-4-deoxy-D-glucarate => 2-Hydroxy-3-oxopropanoate + Pyruvate | cytosol | 4.1.2.20 | - | -
Hydroxypyruvate isomerase | Hydroxypyruvate <=> 2-Hydroxy-3-oxopropanoate | cytosol | 5.3.1.22 | - | -
Aldose-1-epimerase | Beta D-Galactose => D-Galactose | periplasm | 5.1.3.3 | k141_103_13 | -
A-galactosidase (melibiose) | H2O + Melibiose => D-Galactose + D-Glucose | cytosol | 3.2.1.22 | k141_103_20 or k141_2_41 | -
Galactokinase | ATP + D-Galactose <=> ADP + Alpha-D-Galactose 1-phosphate + H+ | cytosol | 2.7.1.6 | k141_86_70 | -
Gamma-glutamyl-gamma-aminobutyric acid hydrolase | Gamma-glutamyl-gamma aminobutyric acid + H2O => 4-Aminobutanoate + L-Glutamate | cytosol | 3.5.1.94 | k141_149_17 or k141_61_53 | -
Gamma glutamyl putrescine synthase | ATP + L-Glutamate + Putrescine => ADP + Gamma-glutamyl-putrescine + H+ + Phosphate | cytosol | 6.3.1.11 | - | -
Gamma glutamyl putrescine oxidase | Gamma-glutamyl-putrescine + H2O + O2 => Gamma-glutamyl-gamma-butyraldehyde + Hydrogen peroxide + Ammonium | cytosol | - | - | -
Galactitol-1-phosphate dehydrogenase | Galactitol 1-phosphate + NAD+ <=> H+ + NADH + D-Tagatose 6-phosphate | cytosol | 1.1.1.251 | k141_16_13 | -
Phosphofructokinase | ATP + D-Tagatose 6-phosphate => ADP + H+ + D-Tagatose 1,6-biphosphate | cytosol | 2.7.1.11, 2.7.1.144, 2.7.1.56 | k141_0_72 or k141_146_14 | -
Glucuronate isomerase (D-galacturonate) | D-Galacturonate <=> D-Tagaturonate | cytosol | 5.3.1.12 | k141_108_18 | -
Tagaturonate reductase | D-Altronate + NAD+ <=> H+ + NADH + D-Tagaturonate | cytosol | 1.1.1.58 | k141_108_17 | -
3-hydroxyadipyl-CoA dehydrogenase (NAD+) | (3S)-3-Hydroxyadipyl-CoA + NAD+ <=> H+ + NADH + 3-Oxoadipyl-CoA | cytosol | 1.1.1.157, 1.1.1.35 | - | -
3-phosphohydroxypyruvate phosphatase | 3-Phosphohydroxypyruvate + H2O => Hydroxypyruvate + Phosphate | cytosol | - | - | -
Hydroxypyruvate reductase (NADH) | H+ + Hydroxypyruvate + NADH => (R)-Glycerate + NAD+ | cytosol | 1.1.1.26, 1.1.1.29, 1.1.1.81 | k141_22_20 or k141_29_11 or k141_78_69 or k141_97_36 | -
Hydroxypyruvate reductase (NADPH) | H+ + Hydroxypyruvate + NADPH => (R)-Glycerate + NADP+ | cytosol | 1.1.1.79, 1.1.1.81 | k141_78_69 | -
B-galactosidase | H2O + Lactose => D-Galactose + D-Glucose | cytosol | 3.2.1.108, 3.2.1.23 | k141_103_15 or k141_2_65 or k141_53_11 or k141_8_23 | -
B-galactosidase | H2O + Lactose => D-Galactose + D-Glucose | periplasm | 3.2.1.108, 3.2.1.23 | k141_103_15 | -
Lyxose isomerase | L-Lyxose => L-Xylulose | cytosol | 5.3.1.- | k141_103_69 | -
L-xylulokinase | ATP + L-Xylulose => ADP + H+ + L-Xylulose 5-phosphate | cytosol | 2.7.1.53 | - | -
L-xylulose 5-phosphate 3-epimerase | L-Xylulose 5-phosphate => L-Ribulose 5-phosphate | cytosol | 5.-.-.-, 5.1.3.22 | - | -
Malate decarboxylating oxidoreductase (decarboxylating) | D-Malate + NAD+ => CO2 + NADH + Pyruvate | cytosol | 1.1.1.83 | k141_58_20 | -
Mannonate oxidoreductase | D-Mannonate + NAD+ <=> D-Fructuronate + H+ + NADH | cytosol | 1.1.1.57 | - | -
Glucuronate isomerase (D-glucuronate) | D-Glucuronate <=> D-Fructuronate | cytosol | 5.3.1.12 | k141_108_18 | -
1-O-Methyl-Beta-D-glucuronidase | H2O + 1-O-methyl-Beta-D-glucuronate => D-Glucuronate + Methanol | cytosol | - | k141_26_14 | -
Alcohol dehydrogenase (methanol) | Methanol + NAD+ <=> Formaldehyde + H+ + NADH | cytosol | 1.1.1.244 | k141_81_4 | -
D-mannonate hydrolyase | D-Mannonate => 2-Dehydro-3-deoxy-D-gluconate + H2O | cytosol | 4.2.1.8 | k141_108_59 or k141_148_15 | -
2-Oxobutanoate formate lyase | 2-Oxobutanoate + CoA => Formate + Propanoyl-CoA | cytosol | 2.3.1.54 | k141_50_24 or k141_79_118 or (k141_50_24 and k141_50_25) or (k141_79_117 and k141_79_118) | -
Phosphoglycolate phosphatase | 2-Phosphoglycolate + H2O => Glycolate + Phosphate | cytosol | 3.1.3.18 | k141_0_32 or k141_14_3 or k141_79_51 | -
Phosphomannomutase | D-Mannose 1-phosphate <=> D-Mannose 6-phosphate | cytosol | 5.4.2.8 | k141_139_28 or k141_24_59 or k141_41_87 | -
Mannose 6-phosphate phosphatase | H2O + D-Mannose 6-phosphate => D-Mannose + Phosphate | cytosol | - | k141_29_5 | -
Phosphopentomutase | Alpha-D-Ribose 1-phosphate <=> Alpha-D-Ribose 5-phosphate | cytosol | 5.4.2.2, 5.4.2.7 | k141_139_28 or k141_24_59 | -
Ribose 5-phosphate phosphatase | H2O + Alpha-D-Ribose 5-phosphate => Phosphate + D-Ribose | cytosol | - | k141_29_5 | -
Ribokinase | ATP + D-Ribose => ADP + H+ + Alpha-D-Ribose 5-phosphate | cytosol | 2.7.1.15 | k141_122_27 or k141_83_95 | -
L-rhamnose isomerase | L-Rhamnose <=> L-Rhamnulose | cytosol | 5.3.1.14 | k141_103_69 | -
Rhamnulokinase | ATP + L-Rhamnulose => ADP + H+ + L-Rhamnulose 1-phosphate | cytosol | 2.7.1.5 | k141_103_70 | -
Sucrose hydrolyzing enzyme | H2O + Sucrose => D-Fructose + D-Glucose | cytosol | 2.4.1.10, 2.4.1.4, 2.4.1.9, 3.2.1.10, 3.2.1.20, 3.2.1.26, 3.2.1.48 | k141_2_49 | -
Acyl-CoA dehydrogenase (pentanoyl-CoA) | FAD + Pentanoyl-CoA <=> FADH2 + Pent-2-enoyl-CoA | cytosol | - | k141_53_34 | -
Xylose isomerase | D-Xylose <=> D-Xylulose | cytosol | 5.3.1.5 | k141_78_117 | -
Xylulokinase | ATP + D-Xylulose => ADP + H+ + D-Xylulose 5-phosphate | cytosol | 2.7.1.17 | k141_78_118 or k141_86_64 | -

Genes: k141_57_2, k141_8_45, k141_78_69, k141_147_9, k141_2_49, k141_103_91, k141_83_115, k141_64_7, k141_24_48, k141_64_27, k141_81_4, k141_148_25, k141_16_13, k141_133_38, k141_14_30, k141_22_7, k141_32_48, k141_108_38, k141_69_5, k141_2_57, k141_86_65, k141_155_20, k141_78_120, k141_78_150, k141_83_117, k141_108_36, k141_61_52, k141_103_87, k141_122_27, k141_147_108, k141_80_69, k141_83_148, k141_29_5, k141_86_66, k141_59_24, k141_64_10, k141_86_70, k141_103_13, k141_103_20, k141_2_41, k141_149_17, k141_61_53, k141_70_16, k141_108_18, k141_64_6, k141_22_20, k141_29_11, k141_97_36, k141_103_15, k141_2_65, k141_53_11, k141_8_23, k141_103_69, k141_58_20, k141_117_37, k141_41_87, k141_82_2, k141_83_55, k141_0_46, k141_26_14, k141_0_48, k141_16_2, k141_13_7, k141_22_12, k141_22_13, k141_53_20, k141_53_19, k141_108_59, k141_148_15, k141_108_60, k141_50_24, k141_79_118, k141_50_25, k141_79_117, k141_147_61, k141_122_24, k141_86_32, k141_0_72, k141_146_14, k141_0_32, k141_14_3, k141_79_51, k141_139_28, k141_24_59, k141_2_55, k141_59_26, k141_68_59, k141_68_58, k141_97_24, k141_83_95, k141_78_118, k141_86_64, k141_24_55, k141_103_70, k141_103_67, k141_108_17, k141_122_21, k141_155_9, k141_131_19, k141_32_36, k141_78_151, k141_78_43, k141_53_34, k141_78_117